Organism: Saccharomyces cerevisiae
Category: Metabolite Pathway / Metabolic

Reactions
1. Hydrogen Ion + Glycerone phosphate + NADPH => NADP + Glycerol 3-phosphate
2. (2E)-Hexadecenoyl-CoA + Glycerol 3-phosphate => Coenzyme A + 1-palmitoylglycerol 3-phosphate; catalyst: Glycerol-3-phosphate O-acyltransferase (GPT2, SCT1)
3. Palmityl-CoA + 1-palmitoylglycerol 3-phosphate => Coenzyme A + PA(12:0/14:0); catalyst: oleoyl-CoA: lysophosphatidate acyltransferase (LOA1, ALE1, TGL4, SLC1, TGL5)
4. Transport: PA(12:0/14:0) [Mitochondrial Outer Membrane] => PA(12:0/14:0) [Inner Membrane]; transporter: Ups1/Mdm35p heterodimer (UPS1, MDM35)
5. Transport: PA(12:0/14:0) [Endoplasmic Reticulum] => PA(12:0/14:0) [Mitochondrial Outer Membrane]; transporter: ERMES COMPLEX (MMM1, MDM12, MDM10, MDM34)
6. Cytidine triphosphate + Hydrogen Ion + PA(12:0/14:0) => CDP-DG(12:0/14:0) + Pyrophosphate; catalyst: Phosphatidate cytidylyltransferase (CDS1, TAM41); EC 2.7.7.41
7. CDP-DG(12:0/14:0) + Glycerol 3-phosphate => Cytidine monophosphate + PGP(16:0/16:0) + Hydrogen Ion; catalyst: CDP-diacylglycerol--glycerol-3-phosphate 3-phosphatidyltransferase (PGS1); EC 2.7.8.5
8. Water + PGP(16:0/16:0) => PG(16:0/16:0) + Phosphate; catalyst: Phosphatidylglycerophosphatase GEP4, mitochondrial (GEP4); EC 3.1.3.27
9. CDP-DG(14:1(9Z)/30:0) + PG(16:0/16:0) => Cytidine monophosphate + Hydrogen Ion + CL(12:0/14:0/14:1(9Z)/30:0); catalyst: Cardiolipin synthase (CMP-forming) (CRD1); EC 2.7.8.41
10. CL(12:0/14:0/14:1(9Z)/30:0) => CL(12:0/14:0/14:1(9Z)/30:0) (the change is not specified)
11. CL(12:0/14:0/14:1(9Z)/30:0) => 1-MLCL(0:0/12:0/14:0/14:1(9Z)); catalyst: lipase Cldp1 (CENPK1137D_3078)
12. 1-MLCL(0:0/12:0/14:0/14:1(9Z)) => 2-MLCL(12:0/14:0/14:1(9Z)/0:0)
13. 2-MLCL(12:0/14:0/14:1(9Z)/0:0) => 2-MLCL(12:0/14:0/14:1(9Z)/0:0) (the change is not specified)
14. 2-MLCL(12:0/14:0/14:1(9Z)/0:0) => CL(12:0/14:0/14:1(9Z)/30:0); catalyst: transacylase Taz1p (CENPK1137D_1833)

Proteins
Glycerol-3-phosphate O-acyltransferase 2 (GPT2, P36148); Glycerol-3-phosphate O-acyltransferase 1 (SCT1, P32784); acyl-CoA:lyso-phospholipid acyltransferase (ALE1, Q08548); Probable 1-acyl-sn-glycerol-3-phosphate acyltransferase (SLC1, P33333); Lipase 4 (TGL4, P36165); Lysophosphatidic acid:oleoyl-CoA acyltransferase 1 (LOA1, Q06508); Lipase 5 (TGL5, Q12043); CDP-diacylglycerol--glycerol-3-phosphate 3-phosphatidyltransferase (PGS1, P25578); Phosphatidate cytidylyltransferase, mitochondrial (TAM41, P53230); Phosphatidylglycerophosphatase GEP4, mitochondrial (GEP4, P38812); Protein UPS1, mitochondrial (UPS1, Q05776); Mitochondrial distribution and morphology protein 34 (MDM34, P53083); Phosphatidate cytidylyltransferase (CDS1, P38221); Mitochondrial distribution and morphology protein 35 (MDM35, O60200); Maintenance of mitochondrial morphology protein 1 (MMM1, P41800); Mitochondrial distribution and morphology protein 10 (MDM10, P18409); Mitochondrial distribution and morphology protein 12 (MDM12, Q92328); Cardiolipin synthase (CMP-forming) (CRD1, Q07560); lipase Cldp1 (CENPK1137D_3078, N1P9W4); transacylase Taz1p (CENPK1137D_1833, N1NWI7)

Metabolites
(2E)-Hexadecenoyl-CoA; 1-MLCL(0:0/12:0/14:0/14:1(9Z)); 1-palmitoylglycerol 3-phosphate; 2-MLCL(12:0/14:0/14:1(9Z)/0:0); CDP-DG(12:0/14:0); CDP-DG(14:1(9Z)/30:0); CL(12:0/14:0/14:1(9Z)/30:0); Coenzyme A; Cytidine monophosphate; Cytidine triphosphate; Glycerol 3-phosphate; Glycerone phosphate; Hydrogen Ion; NADP; NADPH; PA(12:0/14:0); PG(16:0/16:0); PGP(16:0/16:0); Palmityl-CoA; Phosphate; Pyrophosphate; Water

Description
The biosynthesis of cardiolipin (CL) begins in the endoplasmic reticulum. Glycerone phosphate interacts with an NADPH resulting in the release of NADP and glycerol 3-phosphate. Glycerol 3-phosphate reacts with glycerol-3-phosphate O-acyltransferase resulting in the release of 1-acyl-sn-glycerol 3-phosphate (lysophosphatidic acid or LysoPA). The resulting compound reacts with an acyl-CoA via lysophosphatidate acyltransferase, resulting in the release of a phosphatidic acid (PA or 1,2-diacyl-sn-glycerol 3-phosphate). Phosphatidic acid is transported to the mitochondrial outer membrane. Once in, it gets transported into the mitochondrial inner membrane. The phosphatidic acid reacts with cytidine triphosphate through a phosphatidate cytidyltransferase resulting in the release of a CDP-diacylglycerol (CDP-DG). The resulting compound reacts with a glycerol 3-phosphate through a CDP-diacylglycerol-glycerol-3-phosphate 3-phosphatidyltransferase resulting in the release of cytidine monophosphate and phosphatidylglycerophosphate (PGP). PGP reacts with phosphatidylglycerophosphatase GEP4 resulting in the release of phosphatidylglycerol (PG). PG reacts with a CDP-DG through a cardiolipin synthase resulting in the release of CL and cytidine monophosphate. Cardiolipin remodelling begins with the removal of an acyl chain to form 1-monolysocardiolipin (1-MLCL) via the lipase Cld1p. This is followed by the enzyme Taz1p transferring an acyl chain from a phospholipid (e.g. phosphatidylcholine) to reform cardiolipin.

References
PMID 8196651, PMID 7961476, PMID 15210723, PMID 7476212, PMID 8789261, PMID 9169874, PMID 11544256, PMID 8196765, PMID 24374639, PMID 7608137, PMID 1332308, PMID 8972579, PMID 8203164

Pathway: Cardiolipin Biosynthesis CL(12:0/14:0/14:1(9Z)/30:0) (SMP0005368, PW006166)